Pinene, camphor and geraniol degradation - Cobetia sp. D5
KEGG pathway cobd00907
Organism: Cobetia sp. D5 (Prokaryotes > Bacteria > other Gammaproteobacteria > Cobetia)
Projected from a reference pathway through KEGG orthologs, so not all of it need apply to this organism.
Only part of this genome's gene assignments is listed here.
Class: Metabolism > Metabolism of terpenoids and polyketides

[Reactions]
* 7-Methyl-3-oxo-6-octenoyl-CoA => 5-Methylhex-4-enoyl-CoA. 7-Methyl-3-oxo-6-octenoyl-CoA + CoA <=> 5-Methylhex-4-enoyl-CoA + Acetyl-CoA (R08091, EC 2.3.1.16). Catalysed by acetyl-CoA acyltransferase: fadA (U0O11_02950).
* (2E)-5-Methylhexa-2,4-dienoyl-CoA => 3-Hydroxy-5-methylhex-4-enoyl-CoA. (2E)-5-Methylhexa-2,4-dienoyl-CoA + H2O <=> 3-Hydroxy-5-methylhex-4-enoyl-CoA (R08093, EC 4.2.1.17). Catalysed by 3-hydroxyacyl-CoA dehydrogenase / enoyl-CoA hydratase / 3-hydroxybutyryl-CoA epimerase / enoyl-CoA isomerase: fadB (U0O11_02945).
* 3-Hydroxy-5-methylhex-4-enoyl-CoA => 5-Methyl-3-oxo-4-hexenoyl-CoA. 3-Hydroxy-5-methylhex-4-enoyl-CoA + NAD+ <=> 5-Methyl-3-oxo-4-hexenoyl-CoA + NADH + H+ (R08094, EC 1.1.1.35). Catalysed by 3-hydroxyacyl-CoA dehydrogenase / enoyl-CoA hydratase / 3-hydroxybutyryl-CoA epimerase / enoyl-CoA isomerase: fadB.
* 5-Methyl-3-oxo-4-hexenoyl-CoA => 3-Methylcrotonyl-CoA. 5-Methyl-3-oxo-4-hexenoyl-CoA + CoA <=> 3-Methylcrotonyl-CoA + Acetyl-CoA (R08095, EC 2.3.1.16). Catalysed by acetyl-CoA acyltransferase: fadA.
* cis-2-Methyl-5-isopropylhexa-2,5-dienoyl-CoA => 3-Hydroxy-2,6-dimethyl-5-methylene-heptanoyl-CoA. cis-2-Methyl-5-isopropylhexa-2,5-dienoyl-CoA + H2O <=> 3-Hydroxy-2,6-dimethyl-5-methylene-heptanoyl-CoA (R06411, EC 4.2.1.17). Catalysed by 3-hydroxyacyl-CoA dehydrogenase / enoyl-CoA hydratase / 3-hydroxybutyryl-CoA epimerase / enoyl-CoA isomerase: fadB.
* trans-2-Methyl-5-isopropylhexa-2,5-dienoyl-CoA => 3-Hydroxy-2,6-dimethyl-5-methylene-heptanoyl-CoA. trans-2-Methyl-5-isopropylhexa-2,5-dienoyl-CoA + H2O <=> 3-Hydroxy-2,6-dimethyl-5-methylene-heptanoyl-CoA (R06412, EC 4.2.1.17). Catalysed by 3-hydroxyacyl-CoA dehydrogenase / enoyl-CoA hydratase / 3-hydroxybutyryl-CoA epimerase / enoyl-CoA isomerase: fadB.
